One subsystem of KBase model GCF_001020985.1, a genome-scale metabolic model of Corynebacterium mustelae: 7 reactions and 5 genes.
The model file names no subsystems; reactions are grouped by the subsystem or pathway that their identifiers have in BiGG, VMH, KEGG or MetaCyc, so a group may be only a fragment of its pathway.

- H2O + Bactoprenyl diphosphate -> Phosphate + 2 H+ + Undecaprenylphosphate in the cytosol. Undecaprenyl-diphosphate phosphohydrolase (EC 3.6.1.27), encoded by CMUST_RS07940.
- Undecaprenylphosphate + UDPMurAc(oyl-L-Ala-D-gamma-Glu-L-Lys-D-Ala-D-Ala) <-> UMP + MurAc(oyl-L-Ala-D-gamma-Glu-L-Lys-D-Ala-D-Ala)-diphospho- undecaprenol in the cytosol. UDPMurAc(oyl-L-Ala-D-gamma-Glu-L-Lys-D-Ala-D-Ala):undecaprenyl-phosphate phospho-N-acetylmuramoyl-pentapeptide-transferase (EC 2.7.8.13), encoded by CMUST_RS10625.
- Undecaprenylphosphate + UDP-N-acetylmuramoyl-L-alanyl-D-glutamyl-6-carboxy-L-lysyl-D-alanyl- D-alanine <-> UMP + Undecaprenyl-diphospho-N-acetylmuramoyl-L-alanyl-D-glutamyl-meso-2-6-diaminopimeloyl-D-alanyl-D-alanine in the cytosol. UDP-N-acetylmuramoyl-L-alanyl-gamma-D-glutamyl-meso-2,6-diaminopimeloyl-D-alanyl-D-alanine:undecaprenyl-phosphate phospho-N-acetylmuramoyl-pentapeptide-transferase (EC 2.7.8.13), encoded by CMUST_RS10625.
- UDP-N-acetylglucosamine + Undecaprenyl-diphospho-N-acetylmuramoyl-L-alanyl-D-glutamyl-meso-2-6-diaminopimeloyl-D-alanyl-D-alanine <-> UDP + Undecaprenyl-diphospho-N-acetylmuramoyl--N-acetylglucosamine-L-ala-D-glu-meso-2-6-diaminopimeloyl-D-ala-D-ala in the cytosol. UDP-N-acetyl-D-glucosamine:undecaprenyl-diphospho-N-acetylmuramoyl-L-alanyl-gamma-D-glutamyl-meso-2,6-diaminopimeloyl-D-alanyl-D-alanine 4-beta-N-acetylglucosaminlytransferase (EC 2.4.1.227), encoded by CMUST_RS10610.
- ATP + NH3 + Undecaprenyl-diphospho-N-acetylmuramoyl--N-acetylglucosamine-L-ala-D-glu-meso-2-6-diaminopimeloyl-D-ala-D-ala -> ADP + Phosphate + H+ + Undecaprenyl-diphospho-N-acetylmuramoyl-(N-acetylglucosamine)-L-alanyl-D-glutaminyl-meso-2,6-diaminopimeloyl-D-alanyl-D-alanine in the cytosol. Undecaprenyl-diphospho-N-acetylmuramoyl-(N-acetylglucosamine)- (EC 6.3.1.2), encoded by CMUST_RS10925 and CMUST_RS11040.
- UDP-N-acetylglucosamine + MurAc(oyl-L-Ala-D-gamma-Glu-L-Lys-D-Ala-D-Ala)-diphospho- undecaprenol <-> UDP + Undecaprenyl-diphospho-N-acetylmuramoyl-(N-acetylglucosamine)-L-alanyl-gamma-D-glutamyl-L-lysyl-D-alanyl-D-alanine in the cytosol. UDP-N-acetyl-D-glucosamine:N-acetyl-alpha-D-muramyl(oyl-L-Ala-gamma-D-Glu-L-Lys-D-Ala-D-Ala)-diphosphoundecaprenol 4-beta-N-acetylglucosaminlytransferase (EC 2.4.1.227), encoded by CMUST_RS10610.
- ATP + NH3 + Undecaprenyl-diphospho-N-acetylmuramoyl-(N-acetylglucosamine)-L-alanyl-gamma-D-glutamyl-L-lysyl-D-alanyl-D-alanine -> ADP + Phosphate + H+ + Undecaprenyl-diphospho-N-acetylmuramoyl-(N-acetylglucosamine)-L-alanyl-D-isoglutaminyl-L-lysyl-D-alanyl-D-alanine in the cytosol. Undecaprenyl-diphospho-N-acetylmuramoyl-(N-acetylglucosamine)-L-alanyl-gamma-D-glutamyl-L-lysyl-D-alanyl-D-alanine:ammonia ligase (ADP-forming) (EC 6.3.5.-), encoded by CMUST_RS10925 and CMUST_RS11040.

Subsystem: Peptidoglycan biosynthesis